One subsystem of 1150773.3 (emmamglass/PATHGENN), a genome-scale metabolic model of Streptococcus pyogenes JRS4: 5 reactions and 8 genes.
The model file names no subsystems; reactions are grouped by the subsystem or pathway that their identifiers have in BiGG, VMH, KEGG or MetaCyc, so a group may be only a fragment of its pathway.
Gene identifiers with a prefix, such as fpa:FPR_29210, appear to be sequence matches in KEGG and can belong to other species.

- S-Adenosyl-L-methionine + Cobalt-precorrin 5B <=> S-Adenosyl-homocysteine + Cobalt-precorrin 6 + H+ in the cytosol. S-Adenosyl-L-Methionine:Cobalt-Precorrin-5B (C1)-Methyltransferase (EC 2.1.1.195), encoded by fpa:FPR_29210 or pth:PTH_0951 or fpr:FP2_02770.
- Co2+ + Sirohydrochlorin <=> Cobalt-precorrin 2 + 2 H+ in the cytosol. Anaerobic Cobalt Chelatase (EC 4.99.1.3), encoded by kal:KALB_1452.
- CoproporphyrinogenIII + 2 S-Adenosyl-L-methionine <=> ProtoporphyrinogenIX + 2 5'-Deoxyadenosine + 2 CO2 + 2 L-Methionine in the cytosol. Coproporphyrinogen-Iii:S-Adenosyl-L-Methionine Oxidoreductase(Decarboxylating) (EC 1.3.98.3, 1.3.99.22), encoded by bwh:A9C19_05950.
- Adenosyl cobyrinate diamide + 4 H2O + 4 ATP + 4 L-Glutamine <=> Adenosylcobyric acid + 4 ADP + 4 Phosphate + 4 L-Glutamate + 4 H+ in the cytosol. adenosylcobyric acid synthase (glutamine-hydrolysing) (EC 6.3.5.10), encoded by mete:tca_00754.
- Dimethylbenzimidazole + Nicotinate ribonucleotide <=> alpha-Ribazole 5'-phosphate + H+ + Niacin in the cytosol. CobT (EC 2.4.2.21), encoded by bpsa:BBU_1201 or bpl:BURPS1106A_1037.

Subsystem: Porphyrin and chlorophyll metabolism